Pseudomonas putida KT2440 (brsynth/rptools): seed:pyrimidine conversions/dTMP to Thymine
Organism: Pseudomonas putida KT2440
24 reactions and 12 genes.

- dCTP + ADP <=> ATP + dCDP in the cytoplasm. R16AA0DCC (EC 2.7.4.6), encoded by NDK_PSEPK. Rhea 27678, 27679; KEGG R02326; MetaNetX MNXR101939.
- dCMP + ATP <=> dCDP + ADP in the cytoplasm. RBCD1B1DF (EC 2.7.4.13, 2.7.4.14, 2.7.4.25), encoded by KCY_PSEPK. Rhea 25094, 25095; KEGG R01665; MetaNetX MNXR97053.
- dTDP + ADP <=> dTMP + ATP in the cytoplasm. R1CA49BF6 (EC 2.7.4.12, 2.7.4.13, 2.7.4.9), encoded by Q88HJ3_PSEPK. Rhea 13517, 13518; KEGG R02094; MetaNetX MNXR97804.
- H2O + dTMP => thymidine + phosphate in the cytoplasm. R717DC0DD (EC 3.1.3.35, 3.1.3.5, 3.1.3.89), encoded by SURE_PSEPK. Rhea 11080, 11081; KEGG R01569; MetaNetX MNXR102035.
- UDP + ADP <=> ATP + UMP in the cytoplasm. R28BF4A7E (EC 2.7.4.14, 2.7.4.22, 2.7.4.4), encoded by KCY_PSEPK or PYRH_PSEPK. Rhea 24400, 24401; KEGG R00158; MetaNetX MNXR105118.
- H2O + UMP => uridine + phosphate in the cytoplasm. RAA59B1A1 (EC 3.1.3.5), encoded by SURE_PSEPK. Rhea 29359, 29360; KEGG R00963; MetaNetX MNXR102032.
- uracil + alpha-D-ribose 1-phosphate <=> uridine + phosphate in the cytoplasm. RFB2F9386 (EC 2.4.2.2, 2.4.2.3), no gene assigned. Rhea 24388, 24389; KEGG R01876; MetaNetX MNXR103377.
- CDP + ATP <=> CTP + ADP in the cytoplasm. R3B0400F0 (EC 2.7.4.6), encoded by NDK_PSEPK. Rhea 25237, 25238; KEGG R00570; MetaNetX MNXR101936.
- H(+) + H2O + CTP => UTP + NH4(+) in the cytoplasm. RBE969E8F (EC 3.5.4.13), encoded by DCD_PSEPK. Rhea 30335, 30336; KEGG R00568; MetaNetX MNXR97202.
- UTP + H2O + ATP + L-glutamine => 2 H(+) + CTP + ADP + L-glutamate + phosphate in the cytoplasm. R499438FB (EC 6.3.4.2), encoded by PYRG_PSEPK. Rhea 26426, 26427; KEGG R00573; MetaNetX MNXR96945.
- UTP + ADP <=> UDP + ATP in the cytoplasm. RD9B8313F (EC 2.7.4.6), encoded by NDK_PSEPK. Rhea 25098, 25099; KEGG R00156; MetaNetX MNXR101935.
- H2O + UMP => uridine + phosphate in the periplasmic space. R40C94460 (EC 3.1.3.5), encoded by Q88N04_PSEPK. Rhea 29359, 29360; KEGG R00963; MetaNetX MNXR102032.
- dTDP + ATP <=> dTTP + ADP in the cytoplasm. R47B0699A (EC 2.7.4.6), encoded by NDK_PSEPK. Rhea 27682, 27683; KEGG R02093; MetaNetX MNXR101937.
- H(+) + H2O + cytosine => NH4(+) + uracil in the cytoplasm. R4CA6511B (EC 3.5.4.1), encoded by Q88I13_PSEPK. Rhea 20605, 20606; KEGG R00974; MetaNetX MNXR96927.
- uracil + 5-phospho-alpha-D-ribose 1-diphosphate => diphosphate + UMP in the cytoplasm. RE96CC037 (EC 2.4.2.9), encoded by UPP_PSEPK. Rhea 13017, 13018; KEGG R00966; MetaNetX MNXR105142.
- H2O + dTMP => thymidine + phosphate in the periplasmic space. R7C854D89 (EC 3.1.3.35, 3.1.3.5, 3.1.3.89), encoded by Q88N04_PSEPK. Rhea 11080, 11081; KEGG R01569; MetaNetX MNXR102035.
- ATP + dUDP <=> dUTP + ADP in the cytoplasm. R887C9CD5 (EC 2.7.4.6), encoded by NDK_PSEPK. Rhea 28582, 28583; KEGG R02331; MetaNetX MNXR101938.
- H2O + dCMP => 2'-deoxycytidine + phosphate in the cytoplasm. RA49CA54F (EC 3.1.3.5, 3.1.3.89), encoded by SURE_PSEPK. Rhea 29363, 29364; KEGG R01664; MetaNetX MNXR102033.
- CDP + ADP <=> ATP + CMP in the cytoplasm. RBC3CBF86 (EC 2.7.4.14, 2.7.4.25), encoded by KCY_PSEPK. Rhea 11600, 11601; KEGG R00512; MetaNetX MNXR97047.
- H(+) + H2O + dCTP => NH4(+) + dUTP in the cytoplasm. RC8AE5CC9 (EC 3.5.4.13), encoded by DCD_PSEPK. Rhea 22680, 22681; KEGG R02325; MetaNetX MNXR97201.
- thioredoxin disulfide + NADPH => NADP(+) + thioredoxin in the cytoplasm. RD4FECEA7 (EC 1.6.4.5, 1.8.1.9), encoded by Q88CW1_PSEPK or Q88PR2_PSEPK. KEGG R02016; MetaNetX MNXR104766.
- H2O + CMP => cytidine + phosphate in the periplasmic space. RE4782928 (EC 3.1.3.5, 3.1.3.91), encoded by Q88N04_PSEPK. Rhea 29367, 29368; KEGG R00511; MetaNetX MNXR102034.
- H2O + dCMP => 2'-deoxycytidine + phosphate in the periplasmic space. RE5A4E7E2 (EC 3.1.3.5, 3.1.3.89), encoded by Q88N04_PSEPK. Rhea 29363, 29364; KEGG R01664; MetaNetX MNXR102033.
- H2O + CMP => cytidine + phosphate in the cytoplasm. RE6030202 (EC 3.1.3.5, 3.1.3.91), encoded by SURE_PSEPK. Rhea 29367, 29368; KEGG R00511; MetaNetX MNXR102034.

Genes: NDK_PSEPK, Q88HJ3_PSEPK, KCY_PSEPK, PYRH_PSEPK, Q88N04_PSEPK, PYRG_PSEPK, Q88I13_PSEPK, SURE_PSEPK, DCD_PSEPK, Q88CW1_PSEPK, Q88PR2_PSEPK, UPP_PSEPK